One subsystem of Lactobacillus senmaizukei DSM 21775 = NBRC 103853 (Tjmoutinho/Lactobacillus), a genome-scale metabolic model of Levilactobacillus senmaizukei DSM 21775 = NBRC 103853: 8 reactions and 5 genes.
The model file names no subsystems; reactions are grouped by the subsystem or pathway that their identifiers have in BiGG, VMH, KEGG or MetaCyc, so a group may be only a fragment of its pathway.

reaction | equation | compartment | EC | gene rule | PMID
5,10-methylenetetrahydrofolate:NADP+ oxidoreductase | NADP + 5-10-Methylenetetrahydrofolate <-> NADPH + 5-10-Methenyltetrahydrofolate | cytosol | 1.5.1.5 | 1423803_._3_._peg_._646 and 1423803_._3_._peg_._646 | -
5,10-Methenyltetrahydrofolate 5-hydrolase(decyclizing) | H2O + 5-10-Methenyltetrahydrofolate <-> H+ + 10-Formyltetrahydrofolate | cytosol | 3.5.4.9 | 1423803_._3_._peg_._2145 or (1423803_._3_._peg_._646 and 1423803_._3_._peg_._646) | -
Formate:tetrahydrofolate ligase (ADP-forming) | ATP + Formate + Tetrahydrofolate <-> ADP + Phosphate + 10-Formyltetrahydrofolate | cytosol | 6.3.4.3 | 1423803_._3_._peg_._2145 | -
5-Formyltetrahydrofolate:L-glutamate N-formiminotransferase | L-Glutamate + 5-Formyltetrahydrofolate <-> H+ + Tetrahydrofolate + N-Formyl-L-glutamate | cytosol | 2.1.2.5 | 1423803_._3_._peg_._633 | -
5,6,7,8-Tetrahydrofolate:NADP+ oxidoreductase | NADP + Tetrahydrofolate <-> NADPH + H+ + Dihydrofolate | cytosol | 1.5.1.3 | 1423803_._3_._peg_._1829 | -
Dihydrofolate:NADP+ oxidoreductase | NADP + Dihydrofolate <-> NADPH + H+ + Folate | cytosol | 1.5.1.3 | 1423803_._3_._peg_._1829 | -
5-Formyltetrahydrofolate cyclo-ligase (ADP-forming) | ATP + 5-Formyltetrahydrofolate -> ADP + Phosphate + 5-10-Methenyltetrahydrofolate | cytosol | 6.3.3.2 | 1423803_._3_._peg_._666 | -
5-methyltetrahydrofolate:NAD+ oxidoreductase | NADH + H+ + 5-10-Methylenetetrahydrofolate -> NAD + 5-Methyltetrahydrofolate | cytosol | 1.5.1.20 | - | -

Subsystem: One carbon pool by folate